Ubiquinone synthesis in Homo sapiens
Subsystem of ecModel_batch (SysBioChalmers/EnzymeConstrained_humanModels), a genome-scale metabolic model of Homo sapiens. It holds 9 reactions and 3 genes.

1. 3- (4-Hydroxyphenyl-)Lactate Formation (34HPLFM), EC 1.1.1.222, 1.1.1.237
   4-hydroxyphenylpyruvate + H+ + NADH -> NAD+ + 4-hydroxyphenyllactate  (mitochondria)

2. 4-Hydroxycinnamate Formation (T4HCINNMFM), EC 4.2.1.-
   4-hydroxyphenyllactate -> H2O + 4-coumarate  (mitochondria)

3. P-Coumaroyl Coenzyme A Formation (COUCOAFm), EC 6.2.1.12
   ATP + CoA + 4-coumarate -> AMP + PPi + 4-coumaroyl-CoA  (mitochondria)

4. 4-Hydroxybenzoyl Coenzyme A Formation (4HBZCOAFm)
   CoA + H2O + NAD+ + 4-coumaroyl-CoA -> acetyl-CoA + H+ + NADH + 4-hydroxybenzoyl-CoA  (mitochondria)

5. 4-Hydroxybenzoate Formation (4HBZFm), EC 3.1.2.23
   H2O + 4-hydroxybenzoyl-CoA -> 4-hydroxybenzoate + CoA + H+  (mitochondria)

6. Ubiquinone Biosynthesis Monooxgenase Coq6 (No1) (COQ6mNo1)
   2-methoxy-6-(all-trans-decaprenyl)phenol [mitochondria] + O2 [mitochondria] + 1.7147e-05 prot_Q9Y2Z9 [extracellular] -> H2O [mitochondria] + 2-Decaprenyl-6-Methoxy-1,4-Benzoquinone [mitochondria]
   Genes: COQ6

7. Ubiquinone Biosynthesis Methyltransferase Coq5 (COQ5m)
   SAM + 2-Decaprenyl-6-Methoxy-1,4-Benzoquinone -> H+ + SAH + 2-Decaprenyl-6-Methoxy-3-Methyl-1,4-Benzoquinone  (mitochondria)

8. Ubiquinone Biosynthesis Coq7 (No1) (COQ7mNo1)
   H+ [mitochondria] + NADPH [mitochondria] + O2 [mitochondria] + 2-Decaprenyl-6-Methoxy-3-Methyl-1,4-Benzoquinone [mitochondria] + 1.177e-05 prot_Q99807 [extracellular] -> H2O [mitochondria] + NADP+ [mitochondria] + 2-Decaprenyl-5-Hydroxy-6-Methoxy-3-Methyl-1,4-Benzoquinone [mitochondria]
   Genes: COQ7

9. Methyltransferase Coq3 (No1) (COQ3mNo1)
   SAM [mitochondria] + 2-Decaprenyl-5-Hydroxy-6-Methoxy-3-Methyl-1,4-Benzoquinone [mitochondria] + 3.1566e-06 prot_Q9NZJ6 [extracellular] -> H+ [mitochondria] + SAH [mitochondria] + ubiquinone [mitochondria]
   Genes: COQ3

Genes: COQ3, COQ6, COQ7